# Streptomycin biosynthesis - Haemophilus influenzae R2866 (nontypeable)
KEGG pathway hiz00521
Organism: Haemophilus influenzae R2866 (nontypeable) (Prokaryotes > Bacteria > other Gammaproteobacteria > Haemophilus)
Derived from the reference map by orthology, which does not show that the pathway is active here.
Class: Metabolism > Biosynthesis of other secondary metabolites

[Reactions]
dTDP-glucose => dTDP-4-oxo-6-deoxy-D-glucose. dTDP-glucose <=> dTDP-4-oxo-6-deoxy-D-glucose + H2O (R06513, EC 4.2.1.46). Catalysed by dTDP-glucose 4,6-dehydratase: rfbB (R2866_1509).
1D-myo-Inositol 3-phosphate => myo-Inositol. 1D-myo-Inositol 3-phosphate + H2O <=> myo-Inositol + Orthophosphate (R01187, EC 3.1.3.25). Catalysed by myo-inositol-1(or 4)-monophosphatase: suhB (R2866_1445).
